Organism: Homo sapiens
Category: Metabolite Pathway / Metabolic

Summary:
A triglyceride (TG, triacylglycerol, TAG, or triacylglyceride) is an ester derived from glycerol and three fatty acids. Triglycerides are the main constituents of body fat in humans and other animals, as well as vegetable fat. They are also present in the blood to enable the bidirectional transference of adipose fat and blood glucose from the liver, and are a major component of human skin oils. (Wikipedia) De novo biosynthesis of triglycerides is also known as the phosphatidic acid pathway, and it is mainly associated with the liver and adipose tissue. All membrane-localized enzymes are coloured dark green in the image. First, dihydroxyacetone phosphate (or glycerone phosphate) from glycolysis is used by the cytosolic enzyme glycerol-3-phosphate dehydrogenase [NAD(+)] to synthesize sn-glycerol 3-phosphate. Second, the mitochondrial outer membrane enzyme glycerol-3-phosphate acyltransferase esterifies an acyl-group to the sn-1 position of sn-glycerol 3-phosphate to form 1-acyl-sn-glycerol 3-phosphate (lysophosphatidic acid or LPA). The next three steps are localized to the endoplasmic reticulum membrane. The enzyme 1-acyl-sn-glycerol-3-phosphate acyltransferase converts LPA into phosphatidic acid (1,2-diacyl-sn-glycerol 3-phosphate) by esterifying an acyl-group to the sn-2 position of the glycerol backbone. Next, magnesium-dependent phosphatidate phosphatase catalyzes the conversion of phosphatidic acid into diacylglycerol. Last, the enzyme diacylglycerol O-acyltransferase synthesizes triacylglycerol from diacylglycerol and a fatty acyl-CoA.

Reactions and transport:
1. NADH + Dihydroxyacetone phosphate + Hydrogen Ion => NAD + Glycerol 3-phosphate; catalysed by Glycerol-3-phosphate dehydrogenase [NAD(+)], cytoplasmic (GPD1)
2. Isodocosanoyl-CoA + Glycerol 3-phosphate => Coenzyme A + LPA(i-22:0/0:0); catalysed by Glycerol-3-phosphate acyltransferase 1, mitochondrial (GPAM)
3. LPA(i-22:0/0:0) + Isododecanoyl-CoA => Coenzyme A + PA(i-22:0/i-12:0); catalysed by 1-acyl-sn-glycerol-3-phosphate acyltransferase alpha (AGPAT1)
4. Water + PA(i-22:0/i-12:0) => DG(i-22:0/i-12:0/0:0) + Phosphate; catalysed by Phosphatidate phosphatase LPIN1 (LPIN1)
5. DG(i-22:0/i-12:0/0:0) + Isoheptadecanoyl-CoA => TG(i-22:0/i-12:0/i-17:0) + Coenzyme A; catalysed by Diacylglycerol O-acyltransferase 1 (DGAT1)

Linked pathways:
Glycolysis via Dihydroxyacetone phosphate

Proteins:
Glycerol-3-phosphate acyltransferase 1, mitochondrial (GPAM, Q9HCL2); Glycerol-3-phosphate dehydrogenase [NAD(+)], cytoplasmic (GPD1, P21695); 1-acyl-sn-glycerol-3-phosphate acyltransferase alpha (AGPAT1, Q99943); Diacylglycerol O-acyltransferase 1 (DGAT1, O75907); Phosphatidate phosphatase LPIN1 (LPIN1, Q14693)

Metabolites:
Coenzyme A; DG(i-22:0/i-12:0/0:0); Dihydroxyacetone phosphate; Glycerol 3-phosphate; Hydrogen Ion; Isodocosanoyl-CoA; Isododecanoyl-CoA; Isoheptadecanoyl-CoA; LPA(i-22:0/0:0); NAD; NADH; PA(i-22:0/i-12:0); Phosphate; TG(i-22:0/i-12:0/i-17:0); Water

References:
PMID 18238778, PMID 21873652, PMID 16214399, PMID 8944226, PMID 24549054, PMID 7772607, PMID 14702039, PMID 17974005

Pathway: De Novo Triacylglycerol Biosynthesis TG(i-22:0/i-12:0/i-17:0) (SMP0042124, PW043028)